Drug metabolism in Listeria monocytogenes ATCC 19117
Subsystem of Listeria monocytogenes ATCC 19117 (complicatedZ/CGP), a genome-scale metabolic model of Listeria monocytogenes ATCC 19117. It holds 4 reactions and 2 genes.

reaction | equation | compartment | EC | gene rule | PMID
Chloramphenicol Microbiota nitroreduction | Chloramphenicol + H+ + NADPH <=> H2O + NADP+ + Nitrosochloramphenicol | cytosol | - | 882095.3.121.peg | -
Clonazepam Microbiota nitroreduction | Clonazepam + 3 H+ + 3 NADPH <=> 7-Aminoclonazepam + 2 H2O + 3 NADP+ | cytosol | - | 882095.3.121.peg | -
Cytidine Deaminase (Gemcitabine) | Gemcitabine + H2O + H+ => 2,2-Difluorodeoxyuridine + Ammonium | cytosol | - | 882095.3.1482.peg | -
Nitrazepam Microbiota nitroreduction | 3 H+ + 3 NADPH + Nitrazepam, Benzalin, Neozepam <=> 7-Amino Nitrozepam + 2 H2O + 3 NADP+ | cytosol | - | 882095.3.121.peg | -

Genes: 882095.3.121.peg, 882095.3.1482.peg